De Novo Triacylglycerol Biosynthesis TG(21:0/16:0/22:0) (SMP0026399, PW027274)

Organism: Homo sapiens
Category: Metabolite Pathway / Metabolic

Reactions:
1. NADH + Dihydroxyacetone phosphate + Hydrogen Ion => NAD + Glycerol 3-phosphate; enzyme: Glycerol-3-phosphate dehydrogenase [NAD(+)], cytoplasmic (GPD1)
2. Heneicosanoyl-CoA + Glycerol 3-phosphate => Coenzyme A + LPA(21:0/0:0); enzyme: Glycerol-3-phosphate acyltransferase 1, mitochondrial (GPAM)
3. LPA(21:0/0:0) + Palmityl-CoA => Coenzyme A + PA(21:0/16:0); enzyme: 1-acyl-sn-glycerol-3-phosphate acyltransferase alpha (AGPAT1)
4. Water + PA(21:0/16:0) => DG(21:0/16:0/0:0) + Phosphate; enzyme: Phosphatidate phosphatase LPIN1 (LPIN1)
5. DG(21:0/16:0/0:0) + Docosanoyl-CoA => Coenzyme A + TG(21:0/16:0/22:0); enzyme: Diacylglycerol O-acyltransferase 1 (DGAT1)

Linked pathways:
Glycolysis via Dihydroxyacetone phosphate

Proteins:
Glycerol-3-phosphate acyltransferase 1, mitochondrial (GPAM, Q9HCL2); Glycerol-3-phosphate dehydrogenase [NAD(+)], cytoplasmic (GPD1, P21695); 1-acyl-sn-glycerol-3-phosphate acyltransferase alpha (AGPAT1, Q99943); Diacylglycerol O-acyltransferase 1 (DGAT1, O75907); Phosphatidate phosphatase LPIN1 (LPIN1, Q14693)

Metabolites:
Coenzyme A; DG(21:0/16:0/0:0); Dihydroxyacetone phosphate; Docosanoyl-CoA; Glycerol 3-phosphate; Heneicosanoyl-CoA; Hydrogen Ion; LPA(21:0/0:0); NAD; NADH; PA(21:0/16:0); Palmityl-CoA; Phosphate; TG(21:0/16:0/22:0); Water

Description:
A triglyceride (TG, triacylglycerol, TAG, or triacylglyceride) is an ester derived from glycerol and three fatty acids. Triglycerides are the main constituents of body fat in humans and other animals, as well as vegetable fat. They are also present in the blood to enable the bidirectional transference of adipose fat and blood glucose from the liver, and are a major component of human skin oils. (Wikipedia) De novo biosynthesis of triglycerides is also known as the phosphatidic acid pathway, and it is mainly associated with the liver and adipose tissue. All membrane-localized enzymes are coloured dark green in the image. First, dihydroxyacetone phosphate (or glycerone phosphate) from glycolysis is used by the cytosolic enzyme glycerol-3-phosphate dehydrogenase [NAD(+)] to synthesize sn-glycerol 3-phosphate. Second, the mitochondrial outer membrane enzyme glycerol-3-phosphate acyltransferase esterifies an acyl-group to the sn-1 position of sn-glycerol 3-phosphate to form 1-acyl-sn-glycerol 3-phosphate (lysophosphatidic acid or LPA). The next three steps are localized to the endoplasmic reticulum membrane. The enzyme 1-acyl-sn-glycerol-3-phosphate acyltransferase converts LPA into phosphatidic acid (1,2-diacyl-sn-glycerol 3-phosphate) by esterifying an acyl-group to the sn-2 position of the glycerol backbone. Next, magnesium-dependent phosphatidate phosphatase catalyzes the conversion of phosphatidic acid into diacylglycerol. Last, the enzyme diacylglycerol O-acyltransferase synthesizes triacylglycerol from diacylglycerol and a fatty acyl-CoA.

References:
PMID 18238778, PMID 21873652, PMID 16214399, PMID 8944226, PMID 24549054, PMID 7772607, PMID 14702039, PMID 17974005